Citrate cycle (TCA cycle) in Chloracidobacterium thermophilum (strain B)
Subsystem of Path2Models BMID000000141845, a genome-scale metabolic model of Chloracidobacterium thermophilum (strain B). It holds 25 reactions and 29 genes.
The model assigns no subsystems; reactions are grouped by the KEGG pathway of their KEGG reaction, so a group may be only a fragment of its pathway. Arrows are two-way because the pipeline did not curate directions.

1. oxalosuccinate carboxy-lyase (2-oxoglutarate-forming), EC 1.1.1.41, 1.1.1.42, 4.1.1.-
   H(+) + oxalatosuccinate(3-) <-> CO(2) + 2-oxoglutarate  (intracellular)
   Genes: Cabther_A1903 or Cabther_B0391 or MetaCyc_GHDQ_1903_MONOMER

2. 2-oxoglutarate:ferredoxin oxidoreductase (decarboxylating), EC 1.2.7.3
   2 H(+) + CO(2) + 2 reduced ferredoxin + succinyl-CoA(5-) <-> CoA + 2 oxidized ferredoxin + 2-oxoglutarate  (intracellular)
   Genes: Cabther_B0326 or Cabther_B0327 or Cabther_A0753 or Cabther_A2232

3. Isocitrate:NAD+ oxidoreductase (decarboxylating), EC 1.1.1.286, 1.1.1.41
   NAD(+) + isocitrate(3-) <-> NADH(2-) + CO(2) + 2-oxoglutarate  (intracellular)
   Genes: Cabther_B0391 or Cabther_A1903

4. R00621, EC 1.2.4.2
   2 H(+) + 2-oxoglutarate + Thiamine diphosphate <-> CO(2) + 3-Carboxy-1-hydroxypropyl-ThPP  (intracellular)
   Genes: Cabther_A0753 or Cabther_A2232 or Cabther_B0326 or Cabther_B0327

5. R03316, EC 1.2.4.2
   [Dihydrolipoyllysine-residue succinyltransferase] S-succinyldihydrolipoyllysine + Thiamine diphosphate <-> 3-Carboxy-1-hydroxypropyl-ThPP + Enzyme N6-(lipoyl)lysine  (intracellular)
   Genes: Cabther_A0753 or Cabther_A2232 or Cabther_B0326 or Cabther_B0327

6. R03270, EC 1.2.4.1
   H(+) + [Dihydrolipoyllysine-residue acetyltransferase] S-acetyldihydrolipoyllysine + Thiamine diphosphate <-> 2-Hydroxyethyl-ThPP + Enzyme N6-(lipoyl)lysine  (intracellular)
   Genes: Cabther_A1164 or Cabther_A2232

7. pyruvate:thiamin diphosphate acetaldehydetransferase (decarboxylating), EC 1.2.4.1, 2.2.1.6, 4.1.1.1
   H(+) + H(+) + pyruvate + Thiamine diphosphate <-> CO(2) + 2-Hydroxyethyl-ThPP  (intracellular)
   Genes: Cabther_A1164 or Cabther_A2232

8. ATP:oxaloacetate carboxy-lyase (transphosphorylating;phosphoenolpyruvate-forming), EC 4.1.1.49
   CO(2) + ADP + phosphoenolpyruvate <-> ATP + oxaloacetate  (intracellular)
   Genes: Cabther_A0695 or Cabther_A2240 or MetaCyc_GHDQ_695_MONOMER or MetaCyc_GHDQ_2240_MONOMER

9. acetyl-CoA:oxaloacetate C-acetyltransferase (thioester-hydrolysing), EC 2.3.3.1, 2.3.3.3, 4.1.3.7
   H2O + acetyl-CoA(4-) + oxaloacetate <-> H(+) + CoA + citrate  (intracellular)
   Genes: Cabther_A0110 or MetaCyc_GHDQ_110_MONOMER

10. citrate hydro-lyase (cis-aconitate-forming), EC 4.2.1.3, 4.2.1.4
   H2O + cis-aconitate(3-) <-> citrate  (intracellular)
   Genes: Cabther_B0612 or MetaCyc_GHDQ_2885_MONOMER

11. acetyl-CoA:oxaloacetate C-acetyltransferase [(pro-S)-carboxymethyl-forming, ADP-phosphorylating], EC 2.3.3.8, 4.1.3.6
   CoA + citrate + ATP <-> acetyl-CoA(4-) + oxaloacetate + ADP + phosphate  (intracellular)
   Genes: Cabther_A0110

12. pyruvate:ferredoxin 2-oxidoreductase (CoA-acetylating), EC 1.2.7.-, 1.2.7.1
   H(+) + CO(2) + reduced ferredoxin + acetyl-CoA(4-) <-> CoA + oxidized ferredoxin + pyruvate  (intracellular)
   Genes: Cabther_A1164 or Cabther_A2232

13. acetyl-CoA:enzyme N6-(dihydrolipoyl)lysine S-acetyltransferase, EC 2.3.1.12
   dihydrolipoylprotein + acetyl-CoA(4-) <-> CoA + [Dihydrolipoyllysine-residue acetyltransferase] S-acetyldihydrolipoyllysine  (intracellular)
   Genes: Cabther_A1164 or Cabther_A2232

14. (S)-malate:NAD+ oxidoreductase, EC 1.1.1.299, 1.1.1.37, 1.1.1.38
   H(+) + NADH(2-) + oxaloacetate <-> NAD(+) + (S)-malate  (intracellular)
   Genes: Cabther_B0639 or MetaCyc_GHDQ_2912_MONOMER or MetaCyc_GHDQ_304_MONOMER

15. (S)-malate hydro-lyase (fumarate-forming), EC 4.2.1.2
   H2O + fumarate(2-) <-> (S)-malate  (intracellular)
   Genes: Cabther_A0338 or MetaCyc_GHDQ_338_MONOMER

16. enzyme N6-(dihydrolipoyl)lysine:NAD+ oxidoreductase, EC 1.8.1.4
   H(+) + NADH(2-) + Enzyme N6-(lipoyl)lysine <-> dihydrolipoylprotein + NAD(+)  (intracellular)
   Genes: Cabther_A2232 or Cabther_A0753 or Cabther_B0326 or Cabther_B0327 or Cabther_A0752 or Cabther_A1451 or Cabther_A1952 or Cabther_A1164

17. succinyl-CoA:enzyme N6-(dihydrolipoyl)lysine S-succinyltransferase, EC 2.3.1.61
   dihydrolipoylprotein + succinyl-CoA(5-) <-> CoA + [Dihydrolipoyllysine-residue succinyltransferase] S-succinyldihydrolipoyllysine  (intracellular)
   Genes: Cabther_A0753 or Cabther_A2232 or Cabther_B0326 or Cabther_B0327

18. GTP:oxaloacetate carboxy-lyase (adding GTP;phosphoenolpyruvate-forming), EC 4.1.1.32
   H(+) + oxaloacetate + GTP <-> CO(2) + GDP(2-) + phosphoenolpyruvate  (intracellular)
   Genes: Cabther_A0695 or Cabther_A2240 or MetaCyc_GHDQ_695_MONOMER or MetaCyc_GHDQ_2240_MONOMER

19. ITP:oxaloacetate carboxy-lyase (adding ITP; phosphoenolpyruvate-forming), EC 4.1.1.32, 4.1.1.49
   H(+) + CO(2) + phosphoenolpyruvate + IDP <-> ITP(3-) + oxaloacetate  (intracellular)
   Genes: Cabther_A0695 or Cabther_A2240

20. Succinate:CoA ligase (IDP-forming), EC 6.2.1.4
   H(+) + phosphate + IDP + succinyl-CoA(5-) <-> CoA + succinate(2-) + ITP(3-)  (intracellular)
   Genes: Cabther_A0318 or Cabther_A1746

21. Succinate:CoA ligase (ADP-forming), EC 6.2.1.4, 6.2.1.5
   ADP + phosphate + succinyl-CoA(5-) <-> CoA + succinate(2-) + ATP  (intracellular)
   Genes: Cabther_A0318 or Cabther_A1746

22. Succinate:CoA ligase (GDP-forming), EC 6.2.1.4
   H(+) + CoA + succinate(2-) + GTP <-> GDP(2-) + phosphate + succinyl-CoA(5-)  (intracellular)
   Genes: Cabther_A0318 or Cabther_A1746

23. Succinate:ubiquinone oxidoreductase, EC 1.3.5.1
   succinate(2-) + Ubiquinone <-> Ubiquinol + fumarate(2-)  (intracellular)
   Genes: Cabther_A0552 or Cabther_A0554 or Cabther_A0555

24. Isocitrate:NADP+ oxidoreductase, EC 1.1.1.42
   H(+) + oxalatosuccinate(3-) + NADPH <-> NADP(+) + isocitrate(3-)  (intracellular)
   Genes: Cabther_A1903 or Cabther_B0391

25. isocitrate hydro-lyase (cis-aconitate-forming), EC 4.2.1.3
   H2O + cis-aconitate(3-) <-> isocitrate(3-)  (intracellular)
   Genes: Cabther_B0612